One subsystem of Path2Models BMID000000142379, a genome-scale metabolic model of Pan paniscus: 31 reactions and 27 genes.
The model assigns no subsystems; reactions are grouped by the KEGG pathway of their KEGG reaction, so a group may be only a fragment of its pathway. Arrows are two-way because the pipeline did not curate directions.

1. Palmitoyl-CoA hydrolase, EC 3.1.2.2, 3.1.2.22
   H2O + palmitoyl-CoA <=> H(+) + palmitate + CoA  (intracellular)
   Genes: PPT1 or PPT2 or ACOT2 or ACOT4 or ACOT7 or BAAT or ACSL6 or ACSL1 or ACSL3 or ACSL5 or ACSL4 or ACSBG2 or ACSBG1

2. R07953, EC 2.3.1.16
   CoA + (6Z,9Z,12Z,15Z,18Z)-3-Oxotetracosapenta-6,9,12,15,18-enoyl-CoA <=> acetyl-CoA(4-) + (4Z,7Z,10Z,13Z,16Z)-Docosapentaenoyl-CoA  (intracellular)
   Genes: ACAA1

3. R07937, EC 2.3.1.16, 2.8.3.8
   CoA + (6Z,9Z,12Z,15Z,18Z,21Z)-3-Oxotetracosahexa-6,9,12,15,18,21-enoyl-CoA <=> acetyl-CoA(4-) + (4Z,7Z,10Z,13Z,16Z,19Z)-Docosahexaenoyl-CoA  (intracellular)
   Genes: ACAA1

4. R08180, EC 3.1.2.1, 3.1.2.2
   H2O + (4Z,7Z,10Z,13Z,16Z,19Z)-Docosahexaenoyl-CoA <=> 2 H(+) + CoA + (4Z,7Z,10Z,13Z,16Z,19Z)-docosahexaenoate  (intracellular)
   Genes: ACOT2 or ACOT4 or ACOT7

5. R07952, EC 1.1.1.211
   H(+) + NADH(2-) + (6Z,9Z,12Z,15Z,18Z)-3-Oxotetracosapenta-6,9,12,15,18-enoyl-CoA <=> NAD(+) + (6Z,9Z,12Z,15Z,18Z)-3-Hydroxytetracosapenta-6,9,12,15,18-enoyl-CoA  (intracellular)
   Genes: HADHA

6. R07951, EC 4.2.1.-
   H2O + (2E,6Z,9Z,12Z,15Z,18Z)-Tetracosahexa-2,6,9,12,15,18-enoyl-CoA <=> (6Z,9Z,12Z,15Z,18Z)-3-Hydroxytetracosapenta-6,9,12,15,18-enoyl-CoA  (intracellular)
   Genes: HADHA

7. R07765, EC 1.3.1.93
   H(+) + NADH(2-) + (2E)-Octadecenoyl-[acp] <=> Octadecanoyl-[acyl-carrier protein] + NAD(+)  (intracellular)
   Genes: TECR or PECR

8. Acyl-[acyl-carrier-protein],hydrogen-donor:oxygen oxidoreductase, EC 1.14.19.2
   Oleoyl-[acyl-carrier protein] + 2 H2O + an oxidized electron acceptor <=> Octadecanoyl-[acyl-carrier protein] + AH2 + dioxygen  (intracellular)
   Genes: SCD or SCD5

9. R07933, EC 1.14.19.3
   AH2 + dioxygen + α-linolenoyl-CoA <=> (6Z,9Z,12Z,15Z)-octadecatetraenoyl-CoA + 2 H2O + an oxidized electron acceptor  (intracellular)
   Genes: FADS2

10. Linoleoyl-CoA, hydrogen-donor:oxygen oxidoreductase, EC 1.14.19.3
   2 H2O + gamma-linolenoyl-CoA(4-) + an oxidized electron acceptor <=> AH2 + dioxygen + linoleoyl-CoA(4-)  (intracellular)
   Genes: FADS2

11. Linoleoyl-CoA hydrolase, EC 3.1.2.-, 3.1.2.2
   H2O + linoleoyl-CoA(4-) <=> H(+) + CoA + linoleate  (intracellular)
   Genes: ACOT2 or ACOT4 or ACOT7

12. steroyl-CoA,hydrogen-donor:oxygen oxidoreductase, EC 1.14.19.1
   2 H(+) + 2 ferrocytochrome b5 + stearoyl-CoA(4-) + dioxygen <=> 2 ferricytochrome b5 + 2 H2O + oleoyl-CoA(4-)  (intracellular)
   Genes: SCD or SCD5

13. Oleoyl-CoA hydrolase, EC 3.1.2.-, 3.1.2.2, 3.1.2.20
   H2O + oleoyl-CoA(4-) <=> H(+) + CoA + oleate  (intracellular)
   Genes: ACOT2 or ACOT4 or ACOT7

14. R07936, EC 1.1.1.211
   H(+) + NADH(2-) + (6Z,9Z,12Z,15Z,18Z,21Z)-3-Oxotetracosahexa-6,9,12,15,18,21-enoyl-CoA <=> NAD(+) + (6Z,9Z,12Z,15Z,18Z,21Z)-3-Hydroxytetracosahexa-6,9,12,15,18,21- enoyl-CoA  (intracellular)
   Genes: HADHA

15. R07935, EC 4.2.1.-, 4.2.1.74
   H2O + (2E,6Z,9Z,12Z,15Z,18Z,21Z)-Tetracosahepta-2,6,9,12,15,18,21-enoyl- CoA <=> (6Z,9Z,12Z,15Z,18Z,21Z)-3-Hydroxytetracosahexa-6,9,12,15,18,21- enoyl-CoA  (intracellular)
   Genes: HADHA

16. R07950, EC 1.3.3.6
   FAD + (6Z,9Z,12Z,15Z,18Z)-Tetracosapentaenoyl-CoA <=> FADH2 + (2E,6Z,9Z,12Z,15Z,18Z)-Tetracosahexa-2,6,9,12,15,18-enoyl-CoA  (intracellular)
   Genes: ACOX3 or ACOX1

17. Icosanoyl-CoA hydrolase, EC 3.1.2.2
   H(+) + CoA + arachidate <=> icosanoyl-CoA(4-) + H2O  (intracellular)
   Genes: ACOT2 or ACOT4 or ACOT7 or BAAT

18. R08183, EC 3.1.2.2, 3.1.2.20
   H2O + arachidonoyl-CoA(4-) <=> H(+) + CoA + arachidonate  (intracellular)
   Genes: ACOT2 or ACOT4 or ACOT7

19. R08182, EC 3.1.2.2
   H(+) + CoA + all-cis-icosa-8,11,14-trienoate <=> dihomo γ-linolenoyl-CoA + H2O  (intracellular)
   Genes: ACOT2 or ACOT4 or ACOT7

20. R08181, EC 3.1.2.2
   H2O + gamma-linolenoyl-CoA(4-) <=> H(+) + CoA + gamma-linolenate  (intracellular)
   Genes: ACOT2 or ACOT4 or ACOT7

21. R08179, EC 3.1.2.2
   H(+) + CoA + all-cis-5,8,11,14,17-icosapentaenoate <=> eicosapentaenoyl-CoA + H2O  (intracellular)
   Genes: ACOT2 or ACOT4 or ACOT7

22. R08178, EC 3.1.2.2
   H2O + α-linolenoyl-CoA <=> H(+) + CoA + alpha-linolenate  (intracellular)
   Genes: ACOT2 or ACOT4 or ACOT7

23. R07758, EC 2.3.1.199
   H(+) + malonyl-CoA(5-) + palmitoyl-CoA <=> CoA + CO(2) + 3-oxooctadecanoyl-CoA(4-)  (intracellular)
   Genes: ELOVL6

24. R07759, EC 1.1.1.-, 1.1.1.211, 1.1.1.330
   H(+) + 3-oxooctadecanoyl-CoA(4-) + NADPH <=> 3-hydroxyoctadecanoyl-CoA(4-) + NADP(+)  (intracellular)
   Genes: HSD17B12

25. R07760, EC 4.2.1.-, 4.2.1.134, 4.2.1.17, 4.2.1.74
   H2O + trans-2-octadecenoyl-CoA(4-) <=> 3-hydroxyoctadecanoyl-CoA(4-)  (intracellular)
   Genes: HACD1 or HACD2

26. R07763, EC 1.1.1.100
   H(+) + 3-Oxostearoyl-[acp] + NADPH <=> 3-Hydroxyoctadecanoyl-[acp] + NADP(+)  (intracellular)
   Genes: HSD17B12

27. R07764, EC 4.2.1.134
   H2O + (2E)-Octadecenoyl-[acp] <=> 3-Hydroxyoctadecanoyl-[acp]  (intracellular)
   Genes: HACD1 or HACD2

28. R07761, EC 1.3.1.-, 1.3.1.38
   H(+) + NADPH + trans-2-octadecenoyl-CoA(4-) <=> stearoyl-CoA(4-) + NADP(+)  (intracellular)
   Genes: TECR or PECR

29. Stearoyl-CoA hydrolase, EC 3.1.2.2, 3.1.2.20
   H2O + stearoyl-CoA(4-) <=> H(+) + CoA + stearate  (intracellular)
   Genes: ACOT2 or ACOT4 or ACOT7 or BAAT

30. R07762, EC 2.3.1.179, 2.3.1.199, 2.3.1.41
   CO(2) + 3-Oxostearoyl-[acp] + holo-[acyl-carrier protein] <=> carboxyacetyl-[acyl-carrier protein] + palmitoyl-[acyl-carrier protein]  (intracellular)
   Genes: OXSM or ELOVL6

31. R07934, EC 1.3.3.6
   FAD + (6Z,9Z,12Z,15Z,18Z,21Z)-Tetracosahexaenoyl-CoA <=> FADH2 + (2E,6Z,9Z,12Z,15Z,18Z,21Z)-Tetracosahepta-2,6,9,12,15,18,21-enoyl- CoA  (intracellular)
   Genes: ACOX3 or ACOX1

Subsystem: Biosynthesis of unsaturated fatty acids